One subsystem of Lactobacillus plantarum strain Nizo2831 (Tjmoutinho/Lactobacillus), a genome-scale metabolic model of Lactiplantibacillus plantarum: 7 reactions and 8 genes.
The model file names no subsystems; reactions are grouped by the subsystem or pathway that their identifiers have in BiGG, VMH, KEGG or MetaCyc, so a group may be only a fragment of its pathway.

1. dTTP:alpha-D-glucose-1-phosphate thymidylyltransferase, EC 2.7.7.24
   Glucose-1-phosphate + TTP ⇌ PPi + dTDPglucose  (cytosol)
   Genes: 1590_._217_._peg_._1768

2. dTDPglucose 4,6-hydro-lyase, EC 4.2.1.46
   dTDPglucose → H2O + dTDP-4-oxo-6-deoxy-D-glucose  (cytosol)
   Genes: 1590_._217_._peg_._1770

3. dTDP-4-dehydro-6-deoxy-D-glucose 3,5-epimerase, EC 5.1.3.13
   dTDP-4-oxo-6-deoxy-D-glucose ⇌ dTDP-4-oxo-L-rhamnose  (cytosol)
   Genes: 1590_._217_._peg_._1769

4. dTDP-6-deoxy-L-mannose:NADP+ 4-oxidoreductase, EC 1.1.1.133
   NADP + dTDP-rhamnose ⇌ NADPH + H+ + dTDP-4-oxo-L-rhamnose  (cytosol)
   Genes: 1590_._217_._peg_._1771 or 1590_._217_._peg_._1771

5. 1D-myo-Inositol 3-phosphate phosphohydrolase, EC 3.1.3.25
   H2O + Inositol 3-phosphate → Phosphate + L-Inositol  (cytosol)
   Genes: 1590_._217_._peg_._702

6. ATP:streptomycin 6-phosphotransferase, EC 2.7.1.72
   ATP + Streptomycin ⇌ ADP + Streptomycin 6-phosphate  (cytosol)
   Genes: 1590_._217_._peg_._1562 or 1590_._217_._peg_._7

7. ATP:D-glucose 6-phosphotransferase, EC 2.7.1.1, 2.7.1.2
   ATP + D-Glucose ⇌ ADP + H+ + D-glucose-6-phosphate  (cytosol)
   Genes: 1590_._217_._peg_._210

Genes: 1590_._217_._peg_._1769, 1590_._217_._peg_._1770, 1590_._217_._peg_._1768, 1590_._217_._peg_._702, 1590_._217_._peg_._1562, 1590_._217_._peg_._7, 1590_._217_._peg_._210, 1590_._217_._peg_._1771

Subsystem: Streptomycin biosynthesis